Folate metabolism in Clostridium clostridioforme 90B1
Subsystem of AGORA2 Clostridium clostridioforme 90B1, a genome-scale metabolic model of Clostridium clostridioforme 90B1, version 2.01. It holds 22 reactions and 26 genes.

1. 5-Formyltetrahydrofolate:L-glutamate N-formiminotransferase
   5-formyltetrahydrofolate(2-) + L-glutamate <-> H+ + N-Formyl-L-glutamate + 5,6,7,8-Tetrahydrofolate  (cytosol)
   Genes: HMPREF1086_RS05650 or WP_002583430.1

2. Dihydrofolate Reductase, EC 1.5.1.3
   7,8-Dihydrofolate + H+ + NADPH <-> NADP+ + 5,6,7,8-Tetrahydrofolate  (cytosol)
   Genes: 999409.3.1842_12.peg or 999409.3.1843_12.peg
   Rhea 15012; KEGG R00939; MetaNetX MNXR97401

3. TetrahydrofolateL-glutamate gamma-ligase (ADP-forming), EC 6.3.2.17
   ATP + L-glutamate + 5,6,7,8-Tetrahydrofolate -> ADP + H+ + phosphate + Tetrahydrofolyl-[Glu](2)  (cytosol)
   Genes: 999409.3.867_11_19.peg
   MetaNetX MNXR82872

4. Formate-Tetrahydrofolate Ligase, EC 6.3.2.17
   ATP + Formate + 5,6,7,8-Tetrahydrofolate -> 10-Formyltetrahydrofolate + ADP + phosphate  (cytosol)
   Genes: HMPREF1086_RS05600 or WP_002583440.1
   MetaNetX MNXR2319

5. Folylpolyglutamate Synthetase (10Fthf), EC 6.3.2.17
   10-Formyltetrahydrofolate + ATP + 4 L-glutamate -> 10-formyltetrahydrofolate-[Glu](5) + ADP + 3 H2O + H+ + phosphate  (cytosol)
   Genes: HMPREF1086_RS04000 and HMPREF1086_RS04000
   MetaNetX MNXR81305

6. Methenyltetrahydrofolate Cyclohydrolase, EC 3.5.4.9
   H2O + 5,10-Methenyltetrahydrofolate <-> 10-Formyltetrahydrofolate + H+  (cytosol)
   Genes: (HMPREF1086_RS05600 or WP_002583440.1) or (HMPREF1086_RS22080 and HMPREF1086_RS22080)
   Rhea 23703; KEGG R01655; MetaNetX MNXR101748

7. Glutamate formiminotransferase (EC 2.1.2.5) @ Glutamate formyltransferase
   5-Formiminotetrahydrofolate + L-glutamate <-> N-Formimidoyl-L-glutamate + H+ + 5,6,7,8-Tetrahydrofolate  (cytosol)
   Genes: HMPREF1086_RS05650 or WP_002583430.1
   MetaNetX MNXR32839

8. Glycine Cleavage System, EC 2.1.2.10
   Glycine + NAD+ + 5,6,7,8-Tetrahydrofolate -> CO2 + 5,10-Methylenetetrahydrofolate + NADH + Ammonium  (cytosol)
   Genes: HMPREF1086_RS01500 or WP_002584179.1
   MetaNetX MNXR83036

9. methylenetetrahydrofolate reductase NADPH2, EC 1.5.1.20
   5-Methyltetrahydrofolate + NADP+ <-> 2 H+ + 5,10-Methylenetetrahydrofolate + NADPH  (cytosol)
   Genes: HMPREF1086_RS16695 or HMPREF1086_RS06075
   MetaNetX MNXR3645

10. Methylenetetrahydrofolate Dehydrogenase (NADP), EC 1.5.1.5
   5,10-Methylenetetrahydrofolate + NADP+ <-> 5,10-Methenyltetrahydrofolate + NADPH  (cytosol)
   Genes: HMPREF1086_RS22080 and HMPREF1086_RS22080
   Rhea 22815; KEGG R01220; MetaNetX MNXR101749

11. aminomethyltransferase
   5-formyltetrahydrofolate(2-) + H+ <-> H2O + 5,10-Methenyltetrahydrofolate  (cytosol)
   Genes: HMPREF1086_RS01500 or WP_002584179.1
   MetaNetX MNXR2272

12. Formiminotetrahydrofolate Cyclodeaminase (Ec 4.3.1.4), EC 3.2.1.18
   5-Formiminotetrahydrofolate + 2 H+ <-> 5,10-Methenyltetrahydrofolate + Ammonium  (cytosol)
   Genes: HMPREF1086_RS22030
   MetaNetX MNXR82885

13. rxn03005
   N2-Formyl-N1-(5-phospho-D-ribosyl)glycinamide + 2 H+ + 5,6,7,8-Tetrahydrofolate <-> N1-(5-Phospho-D-ribosyl)glycinamide + H2O + 5,10-Methenyltetrahydrofolate  (cytosol)
   Genes: WP_002584179.1 or HMPREF1086_RS01500

14. Meso-diaminopimelate D-dehydrogenase, EC 1.4.1.16
   meso-2,6-Diaminoheptanedioate + H2O + NADP+ <-> H+ + L-2-Amino-6-oxopimelate + NADPH + Ammonium  (cytosol)
   Genes: 999409.3.2181.peg or 999409.3.4191.peg
   MetaNetX MNXR93769

15. dihydropteroate synthase, EC 2.5.1.15
   2-Amino-4-hydroxy-6-hydroxymethyl-7,8-dihydropteridine + 4-Aminobenzoate -> Dihydropteroate + H2O  (cytosol)
   Genes: WP_002587711.1
   MetaNetX MNXR1587

16. dihydrofolate synthase, EC 6.3.2.12
   ATP + Dihydropteroate + L-glutamate -> ADP + 7,8-Dihydrofolate + H+ + phosphate  (cytosol)
   Genes: 999409.3.867_11_19.peg
   MetaNetX MNXR32670

17. dihydrofolate reductase, EC 1.5.1.3
   7,8-Dihydrofolate + NADP+ <-> Folate + NADPH  (cytosol)
   Genes: WP_002586210.1 or HMPREF1086_RS08895 or HMPREF1086_RS08900
   MetaNetX MNXR2269

18. 5-Formethyltetrahydrofolate Cyclo-Ligase, EC 6.3.3.2
   5-formyltetrahydrofolate(2-) + ATP -> ADP + 5,10-Methenyltetrahydrofolate + phosphate  (cytosol)
   Genes: WP_002587219.1 or HMPREF1086_RS06565
   Rhea 10491; KEGG R02301; MetaNetX MNXR99668

19. GTP 7, 8-8, 9-Dihydrolase, EC 3.5.4.16
   GTP + H2O -> Formamidopyrimidine nucleoside triphosphate  (cytosol)
   Genes: HMPREF1086_RS10445 or WP_002587371.1 or HMPREF1086_RS10440 or HMPREF1086_RS07370
   MetaNetX MNXR2834

20. Formamidopyrimidine Nucleoside Triphosphate 7, 8-8, 9-Dihydrolase, EC 3.5.4.16
   Formamidopyrimidine nucleoside triphosphate + H2O -> 2,5-Diaminopyrimidine nucleoside triphosphate + Formate + H+  (cytosol)
   Genes: WP_002587371.1 or HMPREF1086_RS07370 or HMPREF1086_RS10440 or HMPREF1086_RS10445
   MetaNetX MNXR85297

21. GTP 7, 8-8, 9-Dihydrolase, EC 3.5.4.16
   2,5-Diaminopyrimidine nucleoside triphosphate -> 2,5-Diamino-6-(5-triphosphoryl-3,4-trihydroxy-2-oxopentyl)- amino-4-oxopyrimidine  (cytosol)
   Genes: HMPREF1086_RS10440 or HMPREF1086_RS07370 or WP_002587371.1 or HMPREF1086_RS10445
   MetaNetX MNXR74388

22. 2-Amino-4-Hydroxy-6- (Erythro-1, 2, 3-Trihydroxypropyl) Dihydropteridine Triphosphate 7, 8-8, 9-Dihydrolase, EC 3.5.4.16
   7,8-dihydroneopterin 3-triphosphate(4-) + H2O -> 2,5-Diamino-6-(5-triphosphoryl-3,4-trihydroxy-2-oxopentyl)- amino-4-oxopyrimidine  (cytosol)
   Genes: HMPREF1086_RS07370 or HMPREF1086_RS10440 or WP_002587371.1 or HMPREF1086_RS10445
   MetaNetX MNXR74304

Genes: HMPREF1086_RS05650, WP_002583430.1, 999409.3.2181.peg, 999409.3.4191.peg, WP_002586210.1, HMPREF1086_RS08895, HMPREF1086_RS08900, 999409.3.1842_12.peg, 999409.3.1843_12.peg, 999409.3.867_11_19.peg, WP_002587711.1, HMPREF1086_RS01500, WP_002584179.1, HMPREF1086_RS22030, HMPREF1086_RS04000, WP_002587219.1, HMPREF1086_RS06565, HMPREF1086_RS05600, WP_002583440.1, HMPREF1086_RS16695, HMPREF1086_RS06075, HMPREF1086_RS22080, HMPREF1086_RS10445, WP_002587371.1, HMPREF1086_RS10440, HMPREF1086_RS07370